blankName (saracardoso/Metabolic_Models): Sphingolipid metabolism
Organism: Homo sapiens
120 reactions and 134 genes.

1. MAR00738, EC 2.3.1.50
   H+ + palmitoyl-CoA + serine => 3-dehydrosphinganine + CO2 + CoA  (cytosol)
   Genes: SPTLC1 and SPTLC2 and SPTLC3
   Evidence: PMID 17023427, 9363775, 17331073, 11242114, 10722674, 12704216, 1317856

2. MAR00741, EC 1.1.1.102
   3-dehydrosphinganine + H+ + NADPH => NADP+ + sphinganine  (cytosol)
   Genes: KDSR
   Evidence: PMID 15328338, 1317856

3. MAR00744, EC 2.7.1.91
   ATP + sphinganine => ADP + H+ + sphinganine-1-phosphate  (cytosol)
   Genes: SPHK2 or DBP or SPHK1
   Evidence: PMID 10947957, 10751414, 10802064, 11410609, 2061324 Closed in the default model.

4. MAR00746, EC 3.1.3.4
   H2O + sphinganine-1-phosphate => Pi + sphinganine  (cytosol)
   Genes: PLPP1 or LPIN2 or LPIN3 or LPIN1 or PLPP2 or PLPP3
   Evidence: PMID 12411432, 12815058, 7575445 Closed in the default model.

5. MAR00750, EC 2.3.1.24
   sphinganine + acyl-CoA pool => CoA + dihydroceramide pool + H+  (cytosol)
   Genes: CERS4 or CERS5 or CERS2 or CERS3 or CERS6 or CERS1
   Evidence: PMID 16793762, 16100120, 18165233, 1317856, 9655376 Closed in the default model.

6. MAR00753, EC 3.5.1.23
   dihydroceramide pool + H2O <=> sphinganine + fatty acid pool  (cytosol)
   Genes: ACER3 or ASAH1 or ACER1 or ACER2 or ASAH2
   Evidence: PMID 12133002, 4475632, 5810070

7. MAR00754, EC 1.14.-.-
   dihydroceramide pool + H+ + NADPH + O2 => ceramide pool + 2 H2O + NADP+  (cytosol)
   Genes: DEGS1 or DEGS2
   Evidence: PMID 11937514, 9188692, 16137923, 9312549, 9677340, 8449895, 10880336, 10722759, 11937514, 8449895, 11937514, 10722759, 11937514, 8449895, 10880336, 10722759, 10880336 Closed in the default model.

8. MAR00736, EC 2.7.8.27
   ceramide pool + PC-LD pool => 1,2-diacylglycerol-LD-PC pool + SM pool  (cytosol)
   Genes: SGMS2 or SGMS1
   Evidence: PMID 17449912, 14685263, 19233134, 4339164, 4817756, 17982138

9. MAR00795, EC 3.1.4.12
   H2O + SM pool => ceramide pool + H+ + phosphocholine  (cytosol)
   Genes: SMPD3 or SMPD2 or SMPD4 or SMPD1 or ENPP7
   Evidence: PMID 10823942, 12885774, 37279 Closed in the default model.

10. MAR00758, EC 2.3.1.24
   ceramide pool + CoA + H+ => sphingosine + acyl-CoA pool  (cytosol)
   Genes: CERS4 or CERS5 or CERS2 or CERS3 or CERS6 or CERS1
   Evidence: PMID 17713573, 1317856, 9655376

11. MAR00773, EC 2.7.1.91
   ATP + sphingosine => ADP + H+ + sphingosine-1-phosphate  (cytosol)
   Genes: SPHK2 or DBP or SPHK1
   Evidence: PMID 10947957, 10751414, 10802064, 11410609, 2061324

12. MAR00775, EC 3.1.3.4
   H2O + sphingosine-1-phosphate => Pi + sphingosine  (cytosol)
   Genes: PLPP1 or LPIN2 or LPIN3 or LPIN1 or PLPP2 or PLPP3
   Evidence: PMID 9705349 Closed in the default model.

13. MAR00779, EC 4.1.2.27
   sphingosine-1-phosphate => ethanolamine-phosphate + hexadecenal  (cytosol)
   Genes: SGPL1
   Evidence: PMID 18558101, 11018465, 2061324, 5432798

14. MAR00748, EC 4.1.2.27
   ethanolamine-phosphate + hexadecanal => sphinganine-1-phosphate  (cytosol)
   Genes: SGPL1
   Evidence: PMID 8558101, 11018465, 2061324, 5432798

15. MAR00781, EC 1.3.1.27
   H+ + hexadecenal + NADPH => hexadecanal + NADP+  (cytosol)

16. MAR00760, EC 2.7.1.138
   ATP + ceramide pool => ADP + ceramide-1P pool + H+  (cytosol)
   Genes: CERK
   Evidence: PMID 11956206

17. MAR00767, EC 3.1.3.4
   ceramide-1P pool + H2O => ceramide pool + Pi  (cytosol)
   Genes: PLPP1 or LPIN2 or PLPPR2 or PLPPR4 or PLPPR3 or LPIN3 or LPIN1 or PLPP2 or PLPP5 or PLPP3 or PLPP4
   Evidence: PMID 8403799

18. MAR00761, EC 2.4.1.80
   ceramide pool + UDP-glucose => glucosylceramide pool + H+ + UDP  (cytosol)
   Genes: UGCG
   Evidence: PMID 10856719

19. MAR00762, EC 3.2.1.45
   glucosylceramide pool + H2O => ceramide pool + glucose  (cytosol)
   Genes: GBA2 or GBA1 or GBA3
   Evidence: PMID 12133002, 4475632, 5810070 Closed in the default model.

20. Ceramide Diffusion
   ceramide pool [extracellular] <=> ceramide pool [cytosol]

21. MAR08245
   H2O + SM pool => sphingosylphosphorylcholine + fatty acid pool  (cytosol) Closed in the default model.

22. MAR08246, EC 3.1.4.12
   H2O + sphingosylphosphorylcholine => H+ + phosphocholine + sphingosine  (cytosol)
   Genes: SMPD3 or SMPD2 or SMPD4 or SMPD1 or ENPP7 Closed in the default model.

23. MAR08219
   dihydroceramide pool + NADP+ => ceramide pool + H+ + NADPH  (cytosol)
   Genes: DEGS1 or DEGS2 Closed in the default model.

24. MAR08220
   dihydroceramide pool + FAD => ceramide pool + FADH2  (cytosol)
   Genes: DEGS1 or DEGS2 Closed in the default model.

25. RE2675C
   dihydroceramide pool + H+ + NADH + O2 => ceramide pool + 2 H2O + NAD+  (cytosol)
   Evidence: PMID 10722759, 10880336, 11937514, 8449895

26. MAR00763, EC 2.7.8.3
   CDP-choline + ceramide pool => CMP + H+ + SM pool  (endoplasmic reticulum)
   Evidence: PMID 10856719, 13610834 Closed in the default model.

27. MAR00783, EC 3.1.3.4
   H2O + sphingosine-1-phosphate => Pi + sphingosine  (extracellular)
   Genes: PLPP1 or PLPP2 or PLPP3
   Evidence: PMID 9705349 Closed in the default model.

28. MAR08147, EC 2.4.1.-
   glucosylceramide pool + UDP-galactose => H+ + LacCer pool + UDP  (Golgi apparatus)
   Genes: B3GNT3 Closed in the default model.

29. MAR08148, EC 2.4.1.228
   LacCer pool + UDP-galactose => globotriaosylceramide + H+ + UDP  (Golgi apparatus)
   Genes: A4GALT

30. MAR08149, EC 2.4.1.79
   globotriaosylceramide + UDP-N-acetyl-D-galactosamine => globoside + H+ + UDP  (Golgi apparatus)
   Genes: B3GALNT1

31. MAR08150, EC 2.4.1.-
   globoside + UDP-galactose => galactosylgloboside + H+ + UDP  (Golgi apparatus)
   Genes: B3GALT5

32. MAR08151, EC 2.4.1.-
   galactosylgloboside + UDP-N-acetylglucosamine => glcnac-gal-globoside + H+ + UDP  (Golgi apparatus)
   Genes: B3GNT3 Closed in the default model.

33. MAR08152, EC 2.4.1.-
   glcnac-gal-globoside + UDP-galactose => gal-glcnac-gal-globoside + H+ + UDP  (Golgi apparatus)
   Genes: B3GNT3 Closed in the default model.

34. MAR08155, EC 2.4.99.4
   CMP-N-acetylneuraminate + galactosylgloboside => CMP + H+ + sialyl-galactosylgloboside  (Golgi apparatus)
   Genes: ST3GAL1 or ST3GAL4 or ST3GAL2

35. MAR08156, EC 2.4.99.-
   CMP-N-acetylneuraminate + sialyl-galactosylgloboside => CMP + H+ + sialyl(1,3)-sialyl(2,6)-galactosylgloboside  (Golgi apparatus)
   Genes: ST6GALNAC2 Closed in the default model.

36. MAR08159, EC 2.4.99.-
   CMP-N-acetylneuraminate + sialyl-galactosylgloboside => CMP + H+ + sialyl(2,3)-sialyl(2,6)-galactosylgloboside  (Golgi apparatus)
   Genes: ST6GALNAC2 Closed in the default model.

37. MAR08162, EC 2.4.99.8
   CMP-N-acetylneuraminate + sialyl-galactosylgloboside => CMP + disialylgalactosylgloboside + H+  (Golgi apparatus)
   Genes: ST8SIA1

38. MAR08221, EC 2.4.1.69
   galactosylgloboside + GDP-L-fucose => fucosyl-galactosylgloboside + GDP + H+  (Golgi apparatus)
   Genes: FUT1 or FUT2 Closed in the default model.

39. MAR08194, EC 2.4.1.-
   globoside + N-acetylgalactosamine => beta-GalNAc-globoside + H2O  (Golgi apparatus)
   Genes: B3GNT3 Closed in the default model.

40. MAR08198, EC 2.4.1.88
   globoside + UDP-N-acetyl-D-galactosamine => alpha-GalNAc-globoside + H+ + UDP  (Golgi apparatus)
   Genes: GBGT1

41. MAR08249, EC 2.4.1.-
   globotriaosylceramide + UDP-galactose => galthcrm heparan sulfate + H+ + UDP  (Golgi apparatus)
   Genes: B3GNT3 Closed in the default model.

42. MAR08250, EC 2.4.1.-
   galthcrm heparan sulfate + UDP-galactose => galgalthcrm heparan sulfate + H+ + UDP  (Golgi apparatus)
   Genes: B3GNT3 Closed in the default model.

43. MAR08251, EC 2.4.1.-
   galgalthcrm heparan sulfate + UDP-galactose => galgalgalthcrm heparan sulfate + H+ + UDP  (Golgi apparatus)
   Genes: B3GNT3 Closed in the default model.

44. MAR08165, EC 2.4.1.92
   LacCer pool + UDP-N-acetyl-D-galactosamine => GA2 + H+ + UDP  (Golgi apparatus)
   Genes: B4GALNT1 Closed in the default model.

45. MAR08166, EC 2.4.1.62
   GA2 + UDP-galactose => GA1 + H+ + UDP  (Golgi apparatus)
   Genes: B3GALT4 Closed in the default model.

46. MAR08167, EC 2.4.99.4
   CMP-N-acetylneuraminate + GA1 => CMP + GM1b + H+  (Golgi apparatus)
   Genes: ST3GAL1 or ST3GAL4 or ST3GAL2 Closed in the default model.

47. MAR08168, EC 2.4.99.-, 2.4.99.7
   CMP-N-acetylneuraminate + GM1b => CMP + GD1alpha + H+  (Golgi apparatus)
   Genes: ST6GALNAC5 or ST6GALNAC4 or ST6GALNAC6 or ST6GALNAC3 Closed in the default model.

48. MAR08169, EC 2.4.99.-
   CMP-N-acetylneuraminate + GD1alpha => CMP + GT1aalpha + H+  (Golgi apparatus)
   Genes: ST6GALNAC2 Closed in the default model.

49. MAR08170, EC 2.4.99.-
   CMP-N-acetylneuraminate + GT1aalpha => CMP + GQ1balpha + H+  (Golgi apparatus)
   Genes: ST6GALNAC2

50. MAR08171, EC 2.4.99.-
   CMP-N-acetylneuraminate + GM1b => CMP + GD1c + H+  (Golgi apparatus)
   Genes: ST8SIA5
   Evidence: PMID 9199191 Closed in the default model.

51. MAR08172, EC 2.4.99.-
   CMP-N-acetylneuraminate + GA2 => CMP + GM2alpha + H+  (Golgi apparatus)
   Genes: ST6GALNAC2

52. MAR08173, EC 2.4.1.-
   GM2alpha + UDP-galactose => GM1alpha + H+ + UDP  (Golgi apparatus)
   Genes: B3GNT3

53. MAR08174, EC 2.4.99.-
   CMP-N-acetylneuraminate + GM1alpha => CMP + GD1beta + H+  (Golgi apparatus)
   Genes: ST6GALNAC2

54. MAR08184, EC 2.4.99.9
   CMP-N-acetylneuraminate + LacCer pool => CMP + GM3 + H+  (Golgi apparatus)
   Genes: ST3GAL5

55. MAR08179
   CMP-N-acetylneuraminate + GM3 => CMP + GD3 + H+  (Golgi apparatus)
   Genes: ST8SIA1

56. MAR08180, EC 2.4.99.-
   CMP-N-acetylneuraminate + GD3 => CMP + GT3 + H+  (Golgi apparatus)
   Genes: ST8SIA5
   Evidence: PMID 9199191

57. MAR08192, EC 2.4.1.92
   GT3 + UDP-N-acetyl-D-galactosamine => GT2 + H+ + UDP  (Golgi apparatus)
   Genes: B4GALNT1 Closed in the default model.

58. MAR08187, EC 2.4.1.62
   GT2 + UDP-galactose => GT1c + H+ + UDP  (Golgi apparatus)
   Genes: B3GALT4 Closed in the default model.

59. MAR08176, EC 2.4.99.-
   CMP-N-acetylneuraminate + GT1c => CMP + GQ1c + H+  (Golgi apparatus)
   Genes: ST6GALNAC2 Closed in the default model.

60. MAR08177, EC 2.4.99.-
   CMP-N-acetylneuraminate + GQ1c => CMP + GP1c + H+  (Golgi apparatus)
   Genes: ST8SIA5
   Evidence: PMID 1606358 Closed in the default model.

61. MAR08183, EC 2.4.99.-
   CMP-N-acetylneuraminate + GQ1c => CMP + GP1calpha + H+  (Golgi apparatus)
   Genes: ST8SIA5 Closed in the default model.

62. MAR08228
   acetyl-CoA + GT3 => 9-O-acetylated-GT3 + CoA  (Golgi apparatus)
   Genes: SLC33A1

63. MAR08191, EC 2.4.1.92
   GD3 + UDP-N-acetyl-D-galactosamine => GD2 + H+ + UDP  (Golgi apparatus)
   Genes: B4GALNT1

64. MAR08186, EC 2.4.1.62
   GD2 + UDP-galactose => GD1b + H+ + UDP  (Golgi apparatus)
   Genes: B3GALT4

65. MAR08189, EC 2.4.99.4
   CMP-N-acetylneuraminate + GD1b => CMP + GT1b + H+  (Golgi apparatus)
   Genes: ST3GAL1 or ST3GAL4 or ST3GAL2

66. MAR08178, EC 2.4.99.-
   CMP-N-acetylneuraminate + GT1b => CMP + GQ1balpha + H+  (Golgi apparatus)
   Genes: ST6GALNAC6

67. MAR08181, EC 2.4.99.-
   CMP-N-acetylneuraminate + GT1b => CMP + GQ1b + H+  (Golgi apparatus)
   Genes: ST8SIA5
   Evidence: PMID 9199191 Closed in the default model.

68. MAR08226
   acetyl-CoA + GD3 => 9-O-acetylated-GD3 + CoA  (Golgi apparatus)
   Genes: SLC33A1

69. MAR08190, EC 2.4.1.92
   GM3 + UDP-N-acetyl-D-galactosamine => GM2 + H+ + UDP  (Golgi apparatus)
   Genes: B4GALNT1 Closed in the default model.

70. MAR08185, EC 2.4.1.62
   GM2 + UDP-galactose => GM1 + H+ + UDP  (Golgi apparatus)
   Genes: B3GALT4

71. MAR08188, EC 2.4.99.4
   CMP-N-acetylneuraminate + GM1 => CMP + GD1a + H+  (Golgi apparatus)
   Genes: ST3GAL1 or ST3GAL4 or ST3GAL2

72. MAR08175, EC 2.4.99.-
   CMP-N-acetylneuraminate + GD1a => CMP + GT1aalpha + H+  (Golgi apparatus)
   Genes: ST6GALNAC6

73. MAR08182, EC 2.4.99.-
   CMP-N-acetylneuraminate + GD1a => CMP + GT1a + H+  (Golgi apparatus)
   Genes: ST8SIA5
   Evidence: PMID 9199191 Closed in the default model.

74. MAR08197
   beta-GalNAc-globoside + H+ + UDP => globoside + UDP-N-acetyl-D-galactosamine  (lysosome) Closed in the default model.

75. MAR08201, EC 3.2.1.49
   alpha-GalNAc-globoside + H+ + UDP => globoside + UDP-N-acetyl-D-galactosamine  (lysosome)
   Genes: NAGA

76. MAR00786, EC 3.2.1.23
   H2O + LacCer pool => galactose + glucosylceramide pool  (lysosome)
   Genes: LCT and GLB1L and GLB1 and TMPPE Closed in the default model.

77. MAR08206, EC 2.8.2.11
   D-galactosyl-N-acylsphingosine + PAPS => H+ + PAP + sulfatide galactocerebroside  (Golgi apparatus)
   Genes: GAL3ST1 Closed in the default model.

78. MAR08209
   H2O + sulfatide galactocerebroside => D-galactosyl-N-acylsphingosine + H+ + sulfate  (lysosome)
   Genes: ARSA Closed in the default model.

79. MAR08210, EC 3.2.1.46
   D-galactosyl-N-acylsphingosine + H2O => ceramide pool + galactose  (lysosome)
   Genes: GALC

80. MAR08211
   ceramide pool + H2O => sphingosine + fatty acid pool  (lysosome)
   Genes: ASAH1

81. MAR08212, EC 2.8.2.11
   digalactosylceramide + PAPS => digalactosylceramidesulfate + H+ + PAP  (Golgi apparatus)
   Genes: GAL3ST1 Closed in the default model.

82. MAR08217, EC 3.2.1.22
   digalactosylceramide + H2O => D-galactosyl-N-acylsphingosine + galactose  (lysosome)
   Genes: GLA

83. MAR08224
   acetyl-CoA + GD3 => 9-O-acetylated-GD3 + CoA  (cytosol)
   Genes: SLC33A1

84. MAR08227
   acetyl-CoA + GT3 => 9-O-acetylated-GT3 + CoA  (cytosol)
   Genes: SLC33A1

85. MAR08233, EC 3.1.3.-
   H2O + sphinganine-1-phosphate => Pi + sphinganine  (endoplasmic reticulum)
   Genes: SGPP1

86. MAR08235, EC 3.1.3.-
   H2O + sphingosine-1-phosphate => Pi + sphingosine  (endoplasmic reticulum)
   Genes: SGPP1

87. MAR08238, EC 4.1.2.27
   H2O + sphingosine-1-phosphate => ethanolamine-phosphate + H+ + palmitate  (endoplasmic reticulum)
   Genes: SGPL1

88. MAR08248, EC 2.4.1.80
   ceramide pool + UDP-glucose => glucosylceramide pool + H+ + UDP  (endoplasmic reticulum)
   Genes: UGCG Closed in the default model.

89. MAR00765, EC 2.4.1.-
   glucosylceramide pool + UDP-galactose => H+ + LacCer pool + UDP  (endoplasmic reticulum)
   Genes: GLT8D1 or B4GALT7 or PIGV or PIGB or POMGNT1 or B4GALT1 or UGGT2 or GALNTL5 or GALNT7 or B4GALT2 or A4GNT or B4GALT6 or PIGZ or GLT8D2 or B4GALT4 or GCNT7 or STT3A or UGGT1 or B4GALNT3 or PIGM or OGT or GBGT1 or B3GNT7 or B4GALT5 or B4GALT3 or B3GALT2 or B3GALNT2 or POGLUT1 or STT3B or B4GALNT2 or MGAT5B or B3GNT2 or B3GALT1 or FUT9 or POFUT3 or QTGAL or B3GNT4 or B3GNT5 or B3GNT8 or B3GNT3 or FUT7 or B4GALNT4 or B3GALT5 or B3GLCT or ALG1L1P or FUT4 or POFUT4 or B3GNT6 or GLT6D1 or MGAT4D or B3GNT9 or ALG1L2
   Evidence: PMID 10856719 Closed in the default model.

90. Beta-1, 4 N-Acetylgalactosaminyltransferase, EC 2.4.1.92
   UDP-N-acetyl-D-galactosamine + Galactosyl Glucosyl Ceramide => GA2 + H+ + UDP  (Golgi apparatus)
   Genes: B4GALNT1
   Evidence: PMID 1601877, 8702839

91. Beta-Galactosidase, Lysosomal
   H2O + Ganglioside Gm1 => galactose + GM2  (lysosome)
   Genes: CTSA or GALNS or GLB1 or GM2A or PSAP or NEU1 Closed in the default model.

92. Hexosaminidase A, Lysosomal
   GM2 + H2O => GM3 + N-acetylgalactosamine  (lysosome)
   Genes: HEXB and GM2A and HEXA

93. Sialidase, Lysosomal (Neu1)
   GM3 + H2O => N-acetylneuraminate + Galactosyl Glucosyl Ceramide  (lysosome)
   Genes: CTSA and GALNS and GLB1 and NEU1

94. Beta-Galactosidase, Lysosomal
   H2O + GA1 => galactose + GA2  (lysosome)
   Genes: CTSA or GALNS or GLB1 or GM2A or PSAP or NEU1

95. Hexosaminidase A;Lysosomal Or Hexosaminidase B;Lysosomal
   H2O + GA2 => N-acetylgalactosamine + Galactosyl Glucosyl Ceramide  (lysosome)
   Genes: (HEXB and GM2A and HEXA) or (HEXB and GM2A)

96. Beta-Galactosidase, Lysosomal
   H2O + GD1b => galactose + GD2  (lysosome)
   Genes: GLB1

97. Hexosaminidase A, Lysosomal
   H2O + GD2 => N-acetylgalactosamine + GD3  (lysosome)
   Genes: HEXB and HEXA

98. Alpha-Galactosidase, Lysosomal
   globotriaosylceramide + H2O => galactose + Galactosyl Glucosyl Ceramide  (lysosome)
   Genes: GLA and PSAP

99. Sialidase, Cytosol (Neu2)
   GD1a + H2O => N-acetylneuraminate + Ganglioside Gm1  (cytosol)
   Genes: NEU2 Closed in the default model.

100. Sialidase, Cytosol (Neu2)
   H2O + Ganglioside Gm1 => GA1 + N-acetylneuraminate  (cytosol)
   Genes: NEU2

101. Sialidase, Cytosol (Neu2)
   GD1b + H2O => N-acetylneuraminate + Ganglioside Gm1  (cytosol)
   Genes: NEU2

102. Sialidase, Plasma Membrane (Neu3)
   GD1c + H2O => N-acetylneuraminate + GM1b  (extracellular) Closed in the default model.

103. Sialidase, Plasma Membrane (Neu3)
   H2O + GM1b => N-acetylneuraminate + GA1  (extracellular)
   Genes: NEU3 Closed in the default model.

104. Sialidase, Plasma Membrane (Neu3)
   H2O + GD1a => N-acetylneuraminate + Ganglioside Gm1  (extracellular)
   Genes: NEU3 Closed in the default model.

105. Sialidase, Plasma Membrane (Neu3)
   GQ1b + H2O => N-acetylneuraminate + GT1b  (extracellular)
   Genes: NEU3 Closed in the default model.

106. Sialidase, Plasma Membrane (Neu3)
   H2O + GT1b => N-acetylneuraminate + GD1b  (extracellular)
   Genes: NEU3 Closed in the default model.

107. Sialidase, Plasma Membrane (Neu3)
   H2O + GD1b => N-acetylneuraminate + Ganglioside Gm1  (extracellular)
   Genes: NEU3 Closed in the default model.

108. Sialidase, Plasma Membrane (Neu3)
   H2O + GD2 => GM2 + N-acetylneuraminate  (extracellular)
   Genes: NEU3 Closed in the default model.

109. Hexosaminidase A, Plasma Membrane
   H2O + GM2 => N-acetylgalactosamine + GM3  (extracellular)
   Genes: HEXB and GM2A and HEXA

110. Sialidase, Plasma Membrane (Neu3)
   H2O + GM3 => N-acetylneuraminate + Galactosyl Glucosyl Ceramide  (extracellular)
   Genes: NEU3 Closed in the default model.

111. Beta-Galactosidase, Plasma Membrane
   H2O + Galactosyl Glucosyl Ceramide => galactose + glucosylceramide pool  (extracellular)
   Genes: GLB1

112. MAR00766, EC 3.2.1.23
   galactose + glucosylceramide pool => H2O + LacCer pool  (extracellular)
   Genes: LCT or GLB1L or GLB1
   Evidence: PMID 12133002, 4475632, 5810070 Closed in the default model.

113. Beta-Glucosidase, Plasma Membrane (Gba2)
   glucosylceramide pool + H2O => glucose + ceramide pool  (extracellular)
   Genes: GBA2 Closed in the default model.

114. Sphingomyelin Synthase 2
   PC-LD pool + ceramide pool => SM pool + 1,2-diacylglycerol-LD-PC pool  (extracellular)
   Genes: SGMS2 Closed in the default model.

115. Alpha-N-Acetylneuraminate Alpha-2, 8-Sialyltransferase
   GM3 + CMP-N-acetylneuraminate => CMP + H+ + GD3  (extracellular)
   Genes: ST8SIA4 Closed in the default model.

116. Sialidase, Plasma Membrane (Neu3)
   H2O + GD3 => N-acetylneuraminate + GM3  (extracellular)
   Genes: NEU3 Closed in the default model.

117. MAR00735, EC 2.7.8.27
   ceramide pool + PC-LD pool => SM pool + 1,2-diacylglycerol-LD-PC pool  (Golgi apparatus)
   Genes: SGMS2 or SGMS1
   Evidence: PMID 17449912, 14976195, 14685263, 4339164, 4817756

118. MAR08242, EC 3.1.4.12
   H2O + SM pool => ceramide pool + H+ + phosphocholine  (Golgi apparatus)
   Genes: SMPD3

119. Sphingomyelin Synthase
   ceramide pool + PC-LD pool => SM pool + 1,2-diacylglycerol-LD-PC pool  (nucleus)

120. Neutral Sphingomyelinase
   H2O + SM pool => H+ + ceramide pool + phosphocholine  (nucleus)
   Genes: SMPD3